One subsystem of The Consensus Genome-Scale Metabolic Model of Yeast (hongzhonglu/digital_cell_course), a genome-scale metabolic model of Saccharomyces cerevisiae S288C: 16 reactions and 13 genes.

1. aldehyde dehydrogenase (indole-3-acetaldehyde, NAD), EC 1.2.1.5
   H2O + indol-3-ylacetaldehyde + NAD → 2 H+ + indole-3-acetate + NADH  (mitochondrion)
   Genes: ALD4
   KEGG R02678; MetaNetX MNXR95744

2. aldehyde dehydrogenase (indole-3-acetaldehyde, NADP), EC 1.2.1.5
   H2O + indol-3-ylacetaldehyde + NADP(+) → 2 H+ + indole-3-acetate + NADPH  (mitochondrion)
   Genes: ALD5 or ALD4
   Evidence: PMID 9675847
   MetaNetX MNXR95746

3. indole-3-pyruvate decarboxylase, EC 4.1.1.-, 4.1.1.1, 4.1.1.43, 4.1.1.74
   H+ + indole-3-pyruvate → carbon dioxide + indol-3-ylacetaldehyde  (cytoplasm)
   Genes: PDC6 or PDC1 or PDC5
   Evidence: PMID 12902239
   KEGG R01974; MetaNetX MNXR100837

4. aldehyde dehydrogenase (indole-3-acetaldehyde, NADP), EC 1.2.1.4
   H2O + indol-3-ylacetaldehyde + NADP(+) → 2 H+ + indole-3-acetate + NADPH  (cytoplasm)
   Genes: ALD6
   MetaNetX MNXR95746

5. Indole-3-acetaldehyde:NAD+ oxidoreductase, EC 1.2.1.3
   H2O + indol-3-ylacetaldehyde + NAD → 2 H+ + indole-3-acetate + NADH  (cytoplasm)
   Genes: HFD1
   KEGG R02678; MetaNetX MNXR95744
   Note: added after new annotation (PR #142)

6. L-tryptophan:oxygen 2,3-oxidoreductase (decyclizing), EC 1.13.11.52
   L-tryptophan + oxygen → N-formyl-L-kynurenine  (cytoplasm)
   Genes: BNA2
   Evidence: PMID 12062417
   KEGG R00678; MetaNetX MNXR104944

7. N-formyl-L-kynurenine amidohydrolase, EC 3.5.1.9
   H2O + N-formyl-L-kynurenine → formate + H+ + L-kynurenine  (cytoplasm)
   Genes: BNA7
   Evidence: PMID 18205391
   KEGG R01959; MetaNetX MNXR99596

8. kynurenine 3-monooxygenase, EC 1.14.13.9
   H+ + L-kynurenine + NADPH + oxygen → 3-hydroxy-L-kynurenine + H2O + NADP(+)  (cytoplasm)
   Genes: BNA4
   Evidence: PMID 12062417
   KEGG R01960; MetaNetX MNXR100947

9. 3-hydroxy-L-kynurenine hydrolase, EC 3.7.1.3
   3-hydroxy-L-kynurenine + H2O → 3-hydroxyanthranilate + H+ + L-alanine  (cytoplasm)
   Genes: BNA5
   KEGG R02668; MetaNetX MNXR100656
   Note: model.S(601,40) curated (PR #222)

10. 3-hydroxyanthranilate 3,4-dioxygenase, EC 1.13.11.6
   3-hydroxyanthranilate + oxygen → 2-amino-3-carboxymuconate-6-semialdehyde  (cytoplasm)
   Genes: BNA1
   Evidence: PMID 9539135
   KEGG R02665; MetaNetX MNXR94889
   Note: KEGG ID curated (PR #220) | model.S(601,42) curated (PR #222)

11. spontaneous 2-amino-3-carboxymuconate-6-semialdehyde to quinolinate
   2-amino-3-carboxymuconate-6-semialdehyde → H+ + H2O + quinolinate  (cytoplasm)
   Evidence: PMID 18205391
   KEGG R04293; MetaNetX MNXR103396
   Note: model.S(601,849) curated (PR #222)

12. kynurenine aminotransferase, EC 2.6.1.7
   L-kynurenine + pyruvate ⇌ H2O + L-alanine + kynurenic acid  (cytoplasm)
   Genes: BNA3
   Evidence: PMID 18205391
   KEGG R01959; MetaNetX MNXR132503
   Note: MetaNetX ID curated (PR #220) | alternative MetaNetX ID MNXR99596 (PR #220) | model.S(610,847) curated (PR #222)

13. spontaneous kynurenic acid to quinaldic acid
   2 H+ + NADPH + kynurenic acid → H2O + NADP(+) + quinaldic acid  (cytoplasm)
   Evidence: PMID 18205391
   KEGG R03687; MetaNetX MNXR108341
   Note: MetaNetX ID curated (PR #220) | KEGG ID curated (PR #220) | model.S(951,848) curated (PR #222) | model.S(955,848) curated (PR #222) | model.S(610,848) curated (PR #222) | model.S(601,848) curated (PR #222)

14. 3-hydroxykynurenine aminotransferase (2-oxoglutarate), EC 2.6.1.7
   2-oxoglutarate + 3-hydroxy-L-kynurenine → H2O + L-glutamate + xanthurenate  (cytoplasm)
   Genes: BNA3
   Rhea 65885; KEGG R04171; MetaNetX MNXR162468
   Note: New rxns from databases curation (PR #304)

15. kynurenine aminotransferase (2-oxoglutarate), EC 2.6.1.7
   2-oxoglutarate + L-kynurenine → L-glutamate + 4-(2-aminophenyl)-2,4-dioxobutanoate  (cytoplasm)
   Genes: BNA3
   Rhea 65561; KEGG R12688; MetaNetX MNXR162453
   Note: New rxns from databases curation (PR #304)

16. 5-Hydroxyindoleacetaldehyde:NAD+ oxidoreductase, EC 1.2.1.3
   H2O + NAD + 5-Hydroxyindoleacetaldehyde ⇌ 2 H+ + NADH + 5-Hydroxyindoleacetate  (cytoplasm)
   Genes: HFD1
   KEGG R04903; MetaNetX MNXR109205
   Note: added after new annotation (PR #142) | model.S(601,3662) curated (PR #222)

Subsystem: Tryptophan metabolism